Path2Models BMID000000141723: Novobiocin biosynthesis
Organism: Neisseria gonorrhoeae (strain NCCP11945)
2 reactions and 4 genes.
The model assigns no subsystems; reactions are grouped by the KEGG pathway of their KEGG reaction, so a group may be only a fragment of its pathway. Arrows are two-way because the pipeline did not curate directions.

1. L-tyrosine:2-oxoglutarate aminotransferase, EC 2.6.1.1, 2.6.1.5, 2.6.1.57, 2.6.1.9
   2-oxoglutarate + L-tyrosine zwitterion ⇌ 3-(4-hydroxyphenyl)pyruvate + L-glutamate  (intracellular)
   Genes: NGK_1713 or NGK_0266 or NGK_1554

2. Prephenate:NAD+ oxidoreductase(decarboxylating), EC 1.3.1.12, 1.3.1.43, 1.3.1.52
   prephenate + NAD(+) ⇌ NADH(2-) + CO(2) + 3-(4-hydroxyphenyl)pyruvate  (intracellular)
   Genes: NGK_1801

Genes: NGK_1713, NGK_0266, NGK_1554, NGK_1801